Model Exported from COBRA Toolbox (hongzhonglu/yeast_GEM_multi_omics_analysis): Transport [c, e]
Organism: Saccharomyces cerevisiae S288C
213 reactions and 89 genes.

1. (R,R)-butanediol transport (r_1097)
   (R,R)-2,3-butanediol (s_0035) <=> (R,R)-2,3-butanediol (s_0036)  (cytoplasm)

2. 2-methylbutyl transport (r_1098)
   2-methylbutyl acetate (s_0172) => 2-methylbutyl acetate (s_0173)  (cytoplasm)

3. 4-aminobutyrate transport (r_1101)
   gamma-aminobutyrate (s_0736) + H+ (s_0796) => gamma-aminobutyrate (s_0734) + H+ (s_0794)  (cytoplasm)
   Genes: UGA4 [YDL210W] or PUT4 [YOR348C]

4. 5-formyltetrahydrofolic acid transport (r_1103)
   5-formyltetrahydrofolic acid (s_0320) <=> 5-formyltetrahydrofolic acid (s_0319)  (cytoplasm)

5. acetic ester transport (r_1107)
   ethyl acetate (s_0685) => ethyl acetate (s_0686)  (cytoplasm)

6. adenine transport (r_1108)
   adenine (s_0384) + H+ (s_0796) => adenine (s_0383) + H+ (s_0794)  (cytoplasm)
   Genes: FCY2 [YER056C] or FCY21 [YER060W] or FCY22 [YER060W-A]

7. adenosine transport (r_1109)
   adenosine (s_0387) + H+ (s_0796) => adenosine (s_0386) + H+ (s_0794)  (cytoplasm)
   Genes: FUN26 [YAL022C]

8. ammonia transport (r_1115)
   ammonium (s_0420) <=> ammonium (s_0419)  (cytoplasm)
   Genes: ATO3 [YDR384C] or MEP1 [YGR121C] or MEP2 [YNL142W] or MEP3 [YPR138C]

9. cytidine transport (r_1132)
   cytidine (s_0544) + H+ (s_0796) => cytidine (s_0543) + H+ (s_0794)  (cytoplasm)
   Genes: FUN26 [YAL022C]

10. cytosine transport (r_1133)
   cytosine (s_0546) + H+ (s_0796) => cytosine (s_0545) + H+ (s_0794)  (cytoplasm)
   Genes: FCY2 [YER056C] or FCY21 [YER060W] or FCY22 [YER060W-A] or TPN1 [YGL186C]

11. D-fructose transport (r_1134)
   D-fructose (s_0554) => D-fructose (s_0553)  (cytoplasm)
   Genes: HXT15 [YDL245C] or HXT7 [YDR342C] or HXT6 [YDR343C] or HXT3 [YDR345C] or HXT13 [YEL069C] or HXT10 [YFL011W] or HXT4 [YHR092C] or HXT1 [YHR094C] or HXT5 [YHR096C] or HXT8 [YJL214W] or HXT9 [YJL219W] or HXT16 [YJR158W] or HXT2 [YMR011W] or HXT17 [YNR072W] or HXT11 [YOL156W]
   Note: equation curated (Issue #332)

12. D-mannose transport (r_1139)
   D-mannose (s_0572) + H+ (s_0796) => D-mannose (s_0571) + H+ (s_0794)  (cytoplasm)
   Genes: HXT15 [YDL245C] or HXT7 [YDR342C] or HXT1 [YHR094C] or HXT6 [YDR343C] or HXT3 [YDR345C] or HXT13 [YEL069C] or HXT10 [YFL011W] or HXT5 [YHR096C] or HXT8 [YJL214W] or HXT9 [YJL219W] or HXT16 [YJR158W] or HXT17 [YNR072W] or HXT11 [YOL156W]

13. episterol transport (r_1146)
   episterol (s_0659) <=> episterol (s_0657)  (cytoplasm)
   Genes: PDR11 [YIL013C] or AUS1 [YOR011W]

14. ergosterol transport (r_1147)
   ergosterol (s_0668) <=> ergosterol (s_0666)  (cytoplasm)
   Genes: PDR11 [YIL013C] or AUS1 [YOR011W]

15. fecosterol transport (r_1161)
   fecosterol (s_0702) <=> fecosterol (s_0700)  (cytoplasm)
   Genes: PDR11 [YIL013C] or AUS1 [YOR011W]

16. folic acid transport (r_1164)
   folate (s_0720) <=> folate (s_0719)  (cytoplasm)

17. glucose transport (r_1166)
   D-glucose (s_0565) => D-glucose (s_0563)  (cytoplasm)
   Genes: HXT15 [YDL245C] or MPH2 [YDL247W] or HXT7 [YDR342C] or HXT6 [YDR343C] or HXT3 [YDR345C] or STL1 [YDR536W] or HXT13 [YEL069C] or HXT10 [YFL011W] or HXT4 [YHR092C] or HXT1 [YHR094C] or HXT5 [YHR096C] or HXT8 [YJL214W] or HXT9 [YJL219W] or HXT16 [YJR158W] or MPH3 [YJR160C] or GAL2 [YLR081W] or HXT2 [YMR011W] or HXT17 [YNR072W] or HXT11 [YOL156W] or CIN10 [YDR387C]

18. glycine transport (r_1173)
   H+ (s_0796) + L-glycine (s_1004) <=> H+ (s_0794) + L-glycine (s_1003)  (cytoplasm)
   Genes: AGP1 [YCL025C] or GAP1 [YKR039W] or TAT2 [YOL020W] or PUT4 [YOR348C] or DIP5 [YPL265W]

19. guanine transport (r_1176)
   guanine (s_0788) + H+ (s_0796) <=> guanine (s_0787) + H+ (s_0794)  (cytoplasm)
   Genes: FCY2 [YER056C] or FCY21 [YER060W] or FCY22 [YER060W-A]

20. inositol transport (r_1177)
   H+ (s_0796) + myo-inositol (s_1154) => H+ (s_0794) + myo-inositol (s_1153)  (cytoplasm)
   Genes: ITR1 [YDR497C] or ITR2 [YOL103W]

21. iron (II) transport (r_1178)
   iron(2+) (s_0925) => iron(2+) (s_0924)  (cytoplasm)
   Genes: FET4 [YMR319C] or FET3 [YMR058W]

22. isoamyl acetate transport (r_1180)
   isoamyl acetate (s_0927) => isoamyl acetate (s_0928)  (cytoplasm)

23. isobutyl acetate transport (r_1181)
   isobutyl acetate (s_0935) => isobutyl acetate (s_0936)  (cytoplasm)

24. L-alanine transport (r_1183)
   H+ (s_0796) + L-alanine (s_0956) <=> H+ (s_0794) + L-alanine (s_0955)  (cytoplasm)
   Genes: AGP1 [YCL025C] or GAP1 [YKR039W] or PUT4 [YOR348C] or DIP5 [YPL265W]

25. L-asparagine transport (r_1186)
   H+ (s_0796) + L-asparagine (s_0970) <=> H+ (s_0794) + L-asparagine (s_0969)  (cytoplasm)
   Genes: AGP1 [YCL025C] or GNP1 [YDR508C] or GAP1 [YKR039W] or DIP5 [YPL265W]

26. L-aspartate transport (r_1190)
   H+ (s_0796) + L-aspartate (s_0974) <=> H+ (s_0794) + L-aspartate (s_0973)  (cytoplasm)
   Genes: AGP3 [YFL055W] or GAP1 [YKR039W] or DIP5 [YPL265W]

27. L-cystine transport (r_1192)
   H+ (s_0796) + L-cysteine (s_0982) <=> H+ (s_0794) + L-cysteine (s_0981)  (cytoplasm)
   Genes: BAP2 [YBR068C] or TAT1 [YBR069C] or AGP1 [YCL025C] or BAP3 [YDR046C] or GNP1 [YDR508C] or GAP1 [YKR039W] or TAT2 [YOL020W]

28. L-glutamate transport (r_1196)
   H+ (s_0796) + L-glutamate (s_0992) <=> H+ (s_0794) + L-glutamate (s_0991)  (cytoplasm)
   Genes: AGP1 [YCL025C] or AGP3 [YFL055W] or GAP1 [YKR039W] or DIP5 [YPL265W]

29. L-glutamine transport (r_1199)
   H+ (s_0796) + L-glutamine (s_1000) <=> H+ (s_0794) + L-glutamine (s_0999)  (cytoplasm)
   Genes: AGP1 [YCL025C] or GNP1 [YDR508C] or GAP1 [YKR039W] or DIP5 [YPL265W]

30. L-histidine transport (r_1201)
   H+ (s_0796) + L-histidine (s_1007) <=> H+ (s_0794) + L-histidine (s_1006)  (cytoplasm)
   Genes: TAT1 [YBR069C] or HIP1 [YGR191W] or GAP1 [YKR039W]

31. L-isoleucine transport (r_1205)
   H+ (s_0796) + L-isoleucine (s_1017) <=> H+ (s_0794) + L-isoleucine (s_1016)  (cytoplasm)
   Genes: BAP2 [YBR068C] or TAT1 [YBR069C] or AGP1 [YCL025C] or BAP3 [YDR046C] or GAP1 [YKR039W]

32. L-leucine transport (r_1211)
   H+ (s_0796) + L-leucine (s_1022) <=> H+ (s_0794) + L-leucine (s_1021)  (cytoplasm)
   Genes: BAP2 [YBR068C] or TAT1 [YBR069C] or AGP1 [YCL025C] or BAP3 [YDR046C] or GNP1 [YDR508C] or GAP1 [YKR039W]

33. L-methionine transport (r_1214)
   H+ (s_0796) + L-methionine (s_1030) <=> H+ (s_0794) + L-methionine (s_1029)  (cytoplasm)
   Genes: BAP2 [YBR068C] or AGP1 [YCL025C] or BAP3 [YDR046C] or GNP1 [YDR508C] or MUP1 [YGR055W] or MUP3 [YHL036W] or GAP1 [YKR039W]

34. L-phenylalanine transport (r_1215)
   H+ (s_0796) + L-phenylalanine (s_1033) <=> H+ (s_0794) + L-phenylalanine (s_1032)  (cytoplasm)
   Genes: BAP2 [YBR068C] or AGP1 [YCL025C] or BAP3 [YDR046C] or GAP1 [YKR039W] or TAT2 [YOL020W]

35. L-proline transport (r_1216)
   H+ (s_0796) + L-proline (s_1036) <=> H+ (s_0794) + L-proline (s_1035)  (cytoplasm)
   Genes: GAP1 [YKR039W] or PUT4 [YOR348C]

36. L-serine transport (r_1217)
   H+ (s_0796) + L-serine (s_1041) <=> H+ (s_0794) + L-serine (s_1039)  (cytoplasm)
   Genes: AGP1 [YCL025C] or GNP1 [YDR508C] or AGP3 [YFL055W] or GAP1 [YKR039W] or DIP5 [YPL265W] or TMS1 [YDR105C]

37. L-threonine transport (r_1218)
   H+ (s_0796) + L-threonine (s_1046) <=> H+ (s_0794) + L-threonine (s_1045)  (cytoplasm)
   Genes: AGP1 [YCL025C] or GNP1 [YDR508C] or GAP1 [YKR039W]

38. L-tryptophan transport (r_1219)
   H+ (s_0796) + L-tryptophan (s_1049) <=> H+ (s_0794) + L-tryptophan (s_1048)  (cytoplasm)
   Genes: BAP2 [YBR068C] or TAT1 [YBR069C] or BAP3 [YDR046C] or GAP1 [YKR039W] or TAT2 [YOL020W]

39. L-tyrosine transport (r_1223)
   H+ (s_0796) + L-tyrosine (s_1052) <=> H+ (s_0794) + L-tyrosine (s_1051)  (cytoplasm)
   Genes: BAP2 [YBR068C] or TAT1 [YBR069C] or AGP1 [YCL025C] or BAP3 [YDR046C] or GAP1 [YKR039W] or TAT2 [YOL020W]

40. L-valine transport (r_1224)
   H+ (s_0796) + L-valine (s_1057) <=> H+ (s_0794) + L-valine (s_1056)  (cytoplasm)
   Genes: BAP2 [YBR068C] or TAT1 [YBR069C] or AGP1 [YCL025C] or BAP3 [YDR046C] or GAP1 [YKR039W]

41. lanosterol transport (r_1225)
   lanosterol (s_1061) <=> lanosterol (s_1059)  (cytoplasm)
   Genes: PDR11 [YIL013C] or AUS1 [YOR011W]

42. phenethyl acetate transport (r_1243)
   phenethyl acetate (s_1316) => phenethyl acetate (s_1317)  (cytoplasm)

43. phosphate transport (r_1244)
   H+ (s_0796) + phosphate (s_1324) <=> H+ (s_0794) + phosphate (s_1322)  (cytoplasm)
   Genes: PHO89 [YBR296C] or PHO87 [YCR037C] or PHO90 [YJL198W] or PHO84 [YML123C] or PHO91 [YNR013C]

44. potassium transport (r_1249)
   H+ (s_0796) + potassium (s_1374) <=> H+ (s_0794) + potassium (s_1373)  (cytoplasm)
   Genes: NHX1 [YDR456W] or TRK1 [YJL129C]

45. putrescine transport (r_1251)
   H+ (s_0794) + putrescine (s_1390) <=> H+ (s_0796) + putrescine (s_1389)  (cytoplasm)
   Genes: TPO1 [YLL028W] or TPO4 [YOR273C]

46. pyridoxine symport (r_1253)
   H+ (s_0796) + pyridoxine (s_1397) <=> H+ (s_0794) + pyridoxine (s_1396)  (cytoplasm)
   Genes: TPN1 [YGL186C]

47. sodium proton antiporter (r_1258)
   H+ (s_0796) + sodium (s_1437) <=> H+ (s_0794) + sodium (s_1438)  (cytoplasm)
   Genes: NHX1 [YDR456W] or NHA1 [YLR138W]

48. spermidine transport (r_1260)
   H+ (s_0794) + spermidine (s_1440) <=> H+ (s_0796) + spermidine (s_1439)  (cytoplasm)
   Genes: AGP2 [YBR132C] or DUR3 [YHL016C] or GAP1 [YKR039W] or TPO1 [YLL028W] or TPO4 [YOR273C] or SAM3 [YPL274W]

49. spermine transport (r_1262)
   H+ (s_0794) + spermine (s_1443) <=> H+ (s_0796) + spermine (s_1442)  (cytoplasm)
   Genes: TPO2 [YGR138C] or TPO1 [YLL028W] or TPO4 [YOR273C] or TPO3 [YPR156C]

50. sulfate uniport (r_1266)
   sulphate (s_1468) => sulphate (s_1467)  (cytoplasm)
   Genes: SUL1 [YBR294W] or SUL2 [YLR092W]

51. sulfite transport (r_1267)
   sulphite (s_1469) => sulphite (s_1470)  (cytoplasm)
   Genes: SSU1 [YPL092W]

52. taurine transport (r_1268)
   taurine (s_1471) <=> taurine (s_1472)  (cytoplasm)

53. water diffusion (r_1277)
   H2O (s_0805) <=> H2O (s_0803)  (cytoplasm)
   Genes: AQY2 [YLL052C] or AQY1 [YPR192W]

54. 2-isopropylmalate transport (r_1573)
   2-isopropylmalate (s_0162) <=> 2-isopropylmalate (s_0163)  (cytoplasm)

55. 2-methyl-1-butanol transport (r_1575)
   2-methylbutanol (s_0169) <=> 2-methylbutanol (s_0170)  (cytoplasm)

56. 2-methylbutanal transport (r_1578)
   2-methylbutanal (s_0166) <=> 2-methylbutanal (s_0167)  (cytoplasm)

57. 2-methylpropanal transport (r_1582)
   isobutyraldehyde (s_0937) <=> isobutyraldehyde (s_0938)  (cytoplasm)

58. 2-phenylethanol transport (r_1590)
   2-phenylethanol (s_0186) <=> 2-phenylethanol (s_0185)  (cytoplasm)

59. 3-methyl-oxopentanoate trasport (r_1597)
   (S)-3-methyl-2-oxopentanoate (s_0058) <=> (S)-3-methyl-2-oxopentanoate (s_0056)  (cytoplasm)

60. 3-methylbutanal transport (r_1599)
   3-methylbutanal (s_0234) <=> 3-methylbutanal (s_0235)  (cytoplasm)
   Note: MetaNetX ID curated (PR #220)

61. 4-aminobenzoate transport (r_1605)
   4-aminobenzoate (s_0271) <=> 4-aminobenzoate (s_0272)  (cytoplasm)

62. 7,8-diaminononanoate transport (r_1628)
   7,8-diaminononanoate (s_0342) <=> 7,8-diaminononanoate (s_0341)  (cytoplasm)

63. acetaldehyde transport (r_1633)
   acetaldehyde (s_0360) <=> acetaldehyde (s_0359)  (cytoplasm)

64. citrate transport (r_1686)
   citrate (s_0523) <=> citrate (s_0522)  (cytoplasm)

65. CO2 transport (r_1697)
   CO2 (s_0456) <=> CO2 (s_0458)  (cytoplasm)

66. D-glucosamine 6-phosphate uniport (r_1713)
   alpha-D-glucosamine 6-phosphate (s_0413) <=> alpha-D-glucosamine 6-phosphate (s_0412)  (cytoplasm)

67. D-sorbitol transport (r_1717)
   D-glucitol (s_0562) <=> D-glucitol (s_0561)  (cytoplasm)
   Genes: HXT15 [YDL245C] or HXT13 [YEL069C] or HXT16 [YJR158W] or HXT17 [YNR072W]

68. deoxyadenosine transport (r_1728)
   2'-deoxyadenosine (s_0133) => 2'-deoxyadenosine (s_0132)  (cytoplasm)

69. deoxycytidine transport (r_1731)
   deoxycytidine (s_0611) => deoxycytidine (s_0610)  (cytoplasm)

70. deoxyguanosine transport (r_1732)
   2'-deoxyguanosine (s_0135) => 2'-deoxyguanosine (s_0134)  (cytoplasm)

71. deoxyinosine transport (r_1733)
   2'-deoxyinosine (s_0137) => 2'-deoxyinosine (s_0136)  (cytoplasm)

72. dTTP uniport (r_1750)
   dTTP (s_0651) <=> dTTP (s_0650)  (cytoplasm)

73. ethanol transport (r_1762)
   ethanol (s_0680) <=> ethanol (s_0681)  (cytoplasm)

74. myristate (n-C14:0) transport (r_1777)
   myristate (s_1163) <=> myristate (s_1161)  (cytoplasm)

75. formate transport (r_1796)
   fumarate (s_0726) <=> fumarate (s_0725)  (cytoplasm)

76. glycoaldehyde transport (r_1813)
   glycolaldehyde (s_0776) <=> glycolaldehyde (s_0775)  (cytoplasm)

77. guanosine transport (r_1823)
   guanosine (s_0791) => guanosine (s_0790)  (cytoplasm)

78. H+ diffusion (r_1824)
   H+ (s_0796) => H+ (s_0794)  (cytoplasm)

79. hypoxanthine transport (r_1842)
   hypoxanthine (s_0844) <=> hypoxanthine (s_0843)  (cytoplasm)

80. indole-3-acetaldehyde transport (r_1845)
   indol-3-ylacetaldehyde (s_0850) <=> indol-3-ylacetaldehyde (s_0851)  (cytoplasm)

81. inosine transport (r_1848)
   inosine (s_0857) => inosine (s_0856)  (cytoplasm)

82. isoamyl alcohol transport (r_1863)
   isoamylol (s_0929) <=> isoamylol (s_0930)  (cytoplasm)

83. isobutyl alcohol transport (r_1868)
   isobutanol (s_0932) <=> isobutanol (s_0933)  (cytoplasm)

84. L-arabinitol transport (r_1876)
   L-arabinitol (s_0962) <=> L-arabinitol (s_0961)  (cytoplasm)

85. L-homoserine transport (r_1895)
   L-homoserine (s_1015) <=> L-homoserine (s_1014)  (cytoplasm)

86. L-malate transport (r_1901)
   (S)-malate (s_0067) <=> (S)-malate (s_0066)  (cytoplasm)

87. alpha-ketoglutarate/malate transporter (r_1652)
   (S)-malate (s_0067) + 2-oxoglutarate (s_0180) <=> (S)-malate (s_0066) + 2-oxoglutarate (s_0181)  (cytoplasm)

88. 2-oxoglutarate transport (r_1588)
   2-oxoglutarate (s_0181) <=> 2-oxoglutarate (s_0180)  (cytoplasm)

89. L-sorbitol transport (r_1908)
   L-glucitol (s_0990) <=> L-glucitol (s_0989)  (cytoplasm)
   Genes: HXT15 [YDL245C] or HXT13 [YEL069C] or HXT16 [YJR158W] or HXT17 [YNR072W]

90. L-sorbose transport (r_1910)
   L-sorbose (s_1044) <=> L-sorbose (s_1043)  (cytoplasm)
   Genes: HXT15 [YDL245C] or HXT7 [YDR342C] or HXT6 [YDR343C] or HXT3 [YDR345C] or HXT13 [YEL069C] or HXT10 [YFL011W] or HXT4 [YHR092C] or HXT5 [YHR096C] or HXT8 [YJL214W] or HXT9 [YJL219W] or HXT16 [YJR158W] or HXT17 [YNR072W] or HXT11 [YOL156W]

91. NMN transport (r_1972)
   NMN (s_1225) => NMN (s_1224)  (cytoplasm)

92. O2 transport (r_1979)
   oxygen (s_1277) <=> oxygen (s_1275)  (cytoplasm)

93. oxaloacetate transport (r_1988)
   oxaloacetate (s_1271) <=> oxaloacetate (s_1272)  (cytoplasm)

94. PAP uniport (r_1998)
   adenosine 3',5'-bismonophosphate (s_0391) <=> adenosine 3',5'-bismonophosphate (s_0390)  (cytoplasm)

95. phenylacetaldehyde transport (r_2002)
   phenylacetaldehyde (s_1318) <=> phenylacetaldehyde (s_1319)  (cytoplasm)

96. succinate transport (r_2057)
   succinate (s_1459) <=> succinate (s_1458)  (cytoplasm)

97. thymidine transport (r_2075)
   thymidine (s_1494) <=> thymidine (s_1493)  (cytoplasm)

98. tryptophol transport (r_2084)
   tryptophol (s_1529) <=> tryptophol (s_1530)  (cytoplasm)

99. xanthine transport (r_2101)
   9H-xanthine (s_0358) <=> 9H-xanthine (s_0357)  (cytoplasm)

100. xanthosine transport (r_2103)
   xanthosine (s_1564) => xanthosine (s_1563)  (cytoplasm)

101. xylitol transport (r_2105)
   xylitol (s_1567) <=> xylitol (s_1566)  (cytoplasm)
   Genes: HXT15 [YDL245C] or FPS1 [YLL043W]

102. 14-demethyllanosterol transport (r_2136)
   14-demethyllanosterol (s_2766) <=> 14-demethyllanosterol (s_0122)  (cytoplasm)

103. ergosta-5,7,22,24(28)-tetraen-3beta-ol transport (r_2139)
   ergosta-5,7,22,24(28)-tetraen-3beta-ol (s_2768) <=> ergosta-5,7,22,24(28)-tetraen-3beta-ol (s_0662)  (cytoplasm)

104. octanoate (n-C8:0) transport (r_2184)
   octanoate (s_1250) <=> octanoate (s_1248)  (cytoplasm)

105. decanoate (n-C10:0) transport (r_2185)
   decanoate (s_0597) <=> decanoate (s_0595)  (cytoplasm)

106. Sodium transport ATPase 5 (EC 3.6.3.7) (r_4224)
   ATP + H2O + sodium => ADP + H+ + phosphate + sodium  (cytoplasm)
   Genes: ENA5 [YDR038C] or ENA2 [YDR039C] or ENA1 [YDR040C]
   Note: added after new annotation (PR #142)

107. Broad-range acid phosphatase DET1 (EC 3.1.3.-) (Decreased ergosterol transport protein 1) (r_4225)
   ATP + H2O + sterols <=> ADP + H+ + phosphate + sterols  (cytoplasm)
   Genes: DET1 [YDR051C] or YOL075C
   Note: added after new annotation (PR #142)

108. Protein PNS1 (pH nine-sensitive protein 1) (r_4332)
   choline (s_0512) <=> choline (s_0513)  (cytoplasm)
   Genes: PNS1 [YOR161C]
   Note: added after new annotation (PR #142)

109. glycerol 2-phosphate(2-) transport (r_4341)
   glycerol 2-phosphate(2-) (s_4063) <=> glycerol 2-phosphate(2-) (s_4062)  (cytoplasm)

110. L-Threonine phosphate transport in via proton symport (r_4343)
   H+ (s_0796) + O-phospho-L-threonine (s_4065) <=> H+ (s_0794) + O-phospho-L-threonine (s_4064)  (cytoplasm)

111. Guanosine transport via proton symport (r_4346)
   H+ (s_0796) + guanosine 2'-monophosphate (s_4067) <=> H+ (s_0794) + guanosine 2'-monophosphate (s_4066)  (cytoplasm)
   Note: added after the Biolog update (PR #149); guanosine 2'-monophosphate_P Source

112. Guanosine transport via proton symport(for 3'-GMP) (r_4348)
   H+ (s_0796) + 3'-GMP (s_4069) <=> H+ (s_0794) + 3'-GMP (s_4068)  (cytoplasm)
   Note: added after the Biolog update (PR #149); 3'-GMP_P Source

113. 2-Phosphoglycolate transport in/out via proton symport (r_4349)
   H+ (s_0796) + 2-phosphoglycolate (s_4070) <=> H+ (s_0794) + 2-phosphoglycolate (s_4071)  (cytoplasm)

114. cysteamine S-phosphate transport via proton symport (r_4352)
   cysteamine S-phosphate (s_4075) <=> cysteamine S-phosphate (s_4072)  (cytoplasm)
   Note: added after the Biolog update (PR #149); cysteamine S-phosphate_P Source

115. 2-aminobutyrate transport (r_4356)
   H+ (s_0796) + 2-aminobutanoate (s_4080) <=> H+ (s_0794) + 2-aminobutanoate (s_4079)  (cytoplasm)
   Note: added after the Biolog update (PR #149); 2-aminobutanoate_N Source

116. Uridine 2'-phosphate transport in via proton symport (r_4358)
   H+ (s_0796) + uridine 2'-phosphate (s_4082) <=> H+ (s_0794) + uridine 2'-phosphate (s_4081)  (cytoplasm)

117. 3'-UMP transport in via proton symport (r_4360)
   H+ (s_0796) + 3'-UMP (s_4084) <=> H+ (s_0794) + 3'-UMP (s_4083)  (cytoplasm)

118. Gly-Met transport via proton symport (r_4361)
   H+ (s_0796) + Gly-Met (s_4085) <=> H+ (s_0794) + Gly-Met (s_4086)  (cytoplasm)
   Genes: DAL5 [YJR152W] or PTR2 [YKR093W]

119. N-phosphocreatine transport (r_4364)
   H+ (s_0796) + N-phosphocreatine (s_4090) <=> H+ (s_0794) + N-phosphocreatine (s_4088)  (cytoplasm)
   Note: added after the Biolog update (PR #149); N-phosphocreatine_P Source

120. creatinine transport (r_4365)
   H+ (s_0796) + creatinine (s_4091) <=> H+ (s_0794) + creatinine (s_4089)  (cytoplasm)
   Note: added after the Biolog update (PR #149); N-phosphocreatine_P Source

121. L-arginine phosphate transport in/out via proton symport (r_4367)
   H+ (s_0796) + N(omega)-phospho-L-arginine (s_4093) <=> H+ (s_0794) + N(omega)-phospho-L-arginine (s_4092)  (cytoplasm)

122. Tripolyphosphate transport in via proton symport (r_4369)
   H+ (s_0796) + triphosphate (s_4099) <=> H+ (s_0794) + triphosphate (s_4098)  (cytoplasm)

123. Cytidine- 2'- Monophosphate transport in via proton symport (r_4371)
   H+ (s_0796) + cytidine 2'-phosphate (s_4101) <=> H+ (s_0794) + cytidine 2'-phosphate (s_4100)  (cytoplasm)

124. 2',3'-Cyclic UMP transport in via proton symport (r_4373)
   H+ (s_0796) + 2',3'-cyclic UMP (s_4103) <=> H+ (s_0794) + 2',3'-cyclic UMP (s_4102)  (cytoplasm)

125. 3-Sulfino-L-alanine transport via proton antiport (r_4375)
   H+ (s_0796) + 3-sulfino-L-alanine (s_4105) <=> H+ (s_0794) + 3-sulfino-L-alanine (s_4104)  (cytoplasm)

126. 3AMP transport via diffusion (extracellular to periplasm) (r_4377)
   3'-AMP (s_4107) <=> 3'-AMP (s_4106)  (cytoplasm)

127. Palatinose transport in via proton symport (r_4379)
   H+ (s_0796) + 6-O-alpha-D-glucopyranosyl-D-fructofuranose (s_4109) <=> H+ (s_0794) + 6-O-alpha-D-glucopyranosyl-D-fructofuranose (s_4108)  (cytoplasm)

128. Acetylcysteine transport via proton symport (r_4381)
   H+ (s_0796) + N-acetyl-L-cysteine (s_4111) <=> H+ (s_0794) + N-acetyl-L-cysteine (s_4110)  (cytoplasm)

129. etrathionate transport via diffusion (r_4383)
   tetrathionate (s_4114) <=> tetrathionate (s_4112)  (cytoplasm)

130. 5-Dehydro-D-gluconate transport via proton symport (r_4385)
   H+ (s_0796) + 5-dehydro-D-gluconate (s_4118) <=> H+ (s_0794) + 5-dehydro-D-gluconate (s_4117)  (cytoplasm)

131. ala-L-asp-L transport via proton symport (r_4387)
   H+ (s_0796) + Ala-Asp (s_4119) <=> H+ (s_0794) + Ala-Asp (s_4120)  (cytoplasm)
   Genes: DAL5 [YJR152W] or PTR2 [YKR093W]

132. 2',3'-Cyclic CMP transport in via proton symport (r_4389)
   H+ (s_0796) + 2',3'-cyclic CMP (s_4127) <=> H+ (s_0794) + 2',3'-cyclic CMP (s_4126)  (cytoplasm)

133. Methanol diffusion (r_4391)
   methanol (s_4123) => methanol (s_4124)  (cytoplasm)

134. alpha-Methyl-D-glucoside transport via proton symport (r_4392)
   H+ (s_0796) + methyl alpha-D-glucopyranoside (s_4125) <=> H+ (s_0794) + methyl alpha-D-glucopyranoside (s_4122)  (cytoplasm)

135. D-tagatose uptake via diffusion (r_4395)
   D-tagatose (s_4130) <=> D-tagatose (s_4128)  (cytoplasm)
   Genes: HXT15 [YDL245C] or HXT7 [YDR342C] or HXT6 [YDR343C] or HXT3 [YDR345C] or HXT13 [YEL069C] or HXT10 [YFL011W] or HXT4 [YHR092C] or HXT1 [YHR094C] or HXT5 [YHR096C] or HXT8 [YJL214W] or HXT9 [YJL219W] or HXT16 [YJR158W] or HXT2 [YMR011W] or HXT17 [YNR072W] or HXT11 [YOL156W]
   Note: added after the Biolog update (PR #149); D-tagatose_C Source

136. Ala-Gln transport via proton symport (r_4398)
   H+ (s_0796) + Ala-Gln (s_4034) <=> H+ (s_0794) + Ala-Gln (s_4035)  (cytoplasm)
   Genes: DAL5 [YJR152W] or PTR2 [YKR093W]

137. Ala-Thr transport via proton symport (extracellular to cytosol) (r_4402)
   H+ (s_0796) + Ala-Thr (s_4040) <=> H+ (s_0794) + Ala-Thr (s_4041)  (cytoplasm)
   Genes: DAL5 [YJR152W] or PTR2 [YKR093W]
   Note: added after the Biolog update (PR #149); Ala-Thr_N Source

138. Gly-Asn transport via proton symport (extracellular to cytosol) (r_4404)
   H+ (s_0796) + Gly-Asn (s_4053) <=> H+ (s_0794) + Gly-Asn (s_4054)  (cytoplasm)
   Genes: DAL5 [YJR152W] or PTR2 [YKR093W]
   Note: added after the Biolog update (PR #149); Gly-Asn_N Source

139. glycerol 1-phosphate transport (r_4405)
   glycerol 1-phosphate (s_4049) <=> glycerol 1-phosphate (s_4048)  (cytoplasm)
   Note: added after the Biolog update (PR #149); glycerol 1-phosphate_P Source

140. D-O-Phosphoserine transport in/out via proton symport (r_4406)
   H+ (s_0796) + O-phosphonatooxy-D-serine(2-) (s_4078) <=> H+ (s_0794) + O-phosphonatooxy-D-serine(2-) (s_4077)  (cytoplasm)

141. L-alanyl-L-glutamate transport in via proton symport (r_4408)
   H+ (s_0796) + Ala-Glu (s_4037) <=> H+ (s_0794) + Ala-Glu (s_4038)  (cytoplasm)
   Genes: DAL5 [YJR152W] or PTR2 [YKR093W]

142. L-Cysteate transport via proton symport (r_4419)
   H+ (s_0796) + L-cysteate (s_4139) <=> H+ (s_0794) + L-cysteate (s_4138)  (cytoplasm)

143. 2-Hydroxyethanesulfonate transport via proton symport (r_4421)
   H+ (s_0796) + 2-hydroxyethane-1-sulfonate (s_4116) <=> H+ (s_0794) + 2-hydroxyethane-1-sulfonate (s_4115)  (cytoplasm)

144. 3-Oxalomalate transport via proton symport (r_4422)
   H+ (s_0796) + 3-oxalomalate(3-) (s_4137) <=> H+ (s_0794) + 3-oxalomalate(3-) (s_4136)  (cytoplasm)

145. Gly-Gln transport via proton symport (r_4424)
   H+ (s_0796) + Gly-Gln (s_4056) <=> H+ (s_0794) + Gly-Gln (s_4057)  (cytoplasm)
   Genes: DAL5 [YJR152W] or PTR2 [YKR093W]

146. N-Acetylmethionine transport via proton symport (r_4427)
   H+ (s_0796) + N(alpha)-acetyl-L-methionine (s_4135) <=> H+ (s_0794) + N(alpha)-acetyl-L-methionine (s_4134)  (cytoplasm)

147. Phosphotyrosine transport via proton symport (r_4428)
   H+ (s_0796) + O(4)-phospho-L-tyrosine (s_4097) <=> H+ (s_0794) + O(4)-phospho-L-tyrosine (s_4096)  (cytoplasm)

148. Ala-His transport via proton symport (r_4429)
   H+ (s_0796) + Ala-His (s_4050) <=> H+ (s_0794) + Ala-His (s_4051)  (cytoplasm)
   Genes: DAL5 [YJR152W] or PTR2 [YKR093W]

149. thymidine 3-monophosphate transport (r_4433)
   thymidine 3'-monophosphate (s_4045) <=> thymidine 3'-monophosphate (s_4044)  (cytoplasm)
   Note: added after the Biolog update (PR #149); thymidine 3'-monophosphate_P Source

150. thymidine 5-monophosphate transport (r_4434)
   thymidine 5'-monophosphate (s_4047) <=> thymidine 5'-monophosphate (s_4046)  (cytoplasm)
   Note: added after the Biolog update (PR #149); thymidine 5'-monophosphate_P Source

151. Gly-Glu transport via proton symport (extracellular to cytosol) (r_4437)
   H+ (s_0796) + Gly-Glu (s_4059) <=> H+ (s_0794) + Gly-Glu (s_4060)  (cytoplasm)
   Genes: DAL5 [YJR152W] or PTR2 [YKR093W]
   Note: added after the Biolog update (PR #149); Gly-Glu_N Source

152. 23cGMP transport via diffusion (extracellular to periplasm) (r_4443)
   2',3'-cyclic GMP (s_4095) <=> 2',3'-cyclic GMP (s_4094)  (cytoplasm)

153. D-Glycerate 2-phosphate transport in/out via proton symport (r_4444)
   H+ (s_0796) + 2-phospho-D-glyceric acid (s_4141) <=> 2-phospho-D-glyceric acid (s_0188) + H+ (s_0794)  (cytoplasm)

154. 3-Phospho-D-glycerate transport in/out via proton symport (r_4445)
   H+ (s_0796) + 3-phosphonato-D-glycerate(3-) (s_4142) <=> 3-phosphonato-D-glycerate(3-) (s_0260) + H+ (s_0794)  (cytoplasm)

155. D-glucose 1-phosphate transport via diffusion (r_4446)
   D-glucose 1-phosphate (s_4145) <=> D-glucose 1-phosphate (s_0567)  (cytoplasm)

156. carbamoyl phosphate nuclear transport via diffusion (r_4447)
   carbamoyl phosphate (s_4146) <=> carbamoyl phosphate (s_0455)  (cytoplasm)

157. Met-Ala transport via proton symport (extracellular to cytosol) (r_4448)
   H+ (s_0796) + Met-Ala (s_4143) <=> H+ (s_0794) + Met-Ala (s_4144)  (cytoplasm)
   Genes: DAL5 [YJR152W] or PTR2 [YKR093W]
   Note: added after the Biolog update (PR #149); Met-Ala_N Source

158. O-Phospho-L-serine transport in via proton symport (r_4450)
   H+ (s_0796) + 3-phospho-serine (s_4147) <=> 3-phospho-serine (s_0259) + H+ (s_0794)  (cytoplasm)

159. GMP transport via proton symport (r_4451)
   H+ (s_0796) + GMP (s_4148) <=> GMP (s_0782) + H+ (s_0794)  (cytoplasm)

160. myo-inositol phosphate transport via diffusion (extracellular to periplasm) (r_4452)
   myo-inositol hexakisphosphate (s_4149) <=> myo-inositol hexakisphosphate (s_1158)  (cytoplasm)

161. D-glucose 6-phosphate transport (r_4453)
   D-glucose 6-phosphate (s_4150) <=> D-glucose 6-phosphate (s_0568)  (cytoplasm)

162. UMP transport (r_4454)
   UMP (s_4151) <=> UMP (s_1545)  (cytoplasm)

163. Phosphoenolpyruvate transport in via proton symport (r_4455)
   H+ (s_0796) + phosphoenolpyruvate (s_4152) <=> H+ (s_0794) + phosphoenolpyruvate (s_1360)  (cytoplasm)

164. Mannose 6-phosphate transport via diffusion (extracellular to periplasm) (r_4456)
   D-mannose 6-phosphate (s_4153) <=> D-mannose 6-phosphate (s_0574)  (cytoplasm)

165. 6-Phospho-D-gluconate transport in/out via proton symport (r_4458)
   H+ (s_0796) + 6-phospho-D-gluconate (s_4155) <=> 6-phospho-D-gluconate (s_0340) + H+ (s_0794)  (cytoplasm)

166. MAN1P transport in/out via proton symport (r_4459)
   H+ (s_0796) + D-mannose 1-phosphate (s_4156) <=> D-mannose 1-phosphate (s_0573) + H+ (s_0794)  (cytoplasm)

167. Pyrophosphate transport in via proton symport (r_4460)
   2 H+ (s_0796) + diphosphate (s_4157) <=> diphosphate (s_0633) + 2 H+ (s_0794)  (cytoplasm)

168. Choline phosphate intracellular transport (r_4461)
   choline phosphate (s_4158) <=> choline phosphate (s_0514)  (cytoplasm)
   Note: added after the Biolog update (PR #149); choline phosphate_P Source

169. thiosulfate transport (r_4462)
   thiosulfate (s_4159) <=> thiosulfate (s_4113)  (cytoplasm)

170. AMP transport in/out via proton symport (r_4463)
   H+ (s_0796) + AMP (s_4160) <=> AMP (s_0423) + H+ (s_0794)  (cytoplasm)

171. 23cAMP transport via diffusion (extracellular to periplasm) (r_4464)
   2',3'-cyclic AMP (s_4161) <=> 2',3'-cyclic AMP (s_0131)  (cytoplasm)

172. Adenosine- 2'-Monophosphate transport in via proton symport (r_4465)
   H+ (s_0796) + adenosine 2'-phosphate (s_4162) <=> adenosine 2'-phosphate (s_0389) + H+ (s_0794)  (cytoplasm)

173. CMP transport in/out via proton symport (r_4466)
   H+ (s_0796) + CMP (s_4163) <=> CMP (s_0526) + H+ (s_0794)  (cytoplasm)

174. D-glucosamine transport via diffusion (extracellular to periplasm) (r_4467)
   D-Glucosamine (s_4164) <=> D-Glucosamine (s_3953)  (cytoplasm)

175. Dihydroxyacetone transport via facilitated diffusion (r_4470)
   glycerone (s_4167) <=> glycerone (s_0771)  (cytoplasm)

176. Ala-Leu transport via proton symport (extracellular to cytosol) (r_4471)
   H+ (s_0796) + Ala-Leu (s_4168) <=> H+ (s_0794) + Ala-Leu (s_4169)  (cytoplasm)
   Genes: DAL5 [YJR152W] or PTR2 [YKR093W]
   Note: added after the Biolog update (PR #149); Ala-Leu_N Source

177. L-alanylglycine transport via proton antiport (r_4473)
   H+ (s_0796) + Ala-Gly (s_4170) <=> H+ (s_0794) + Ala-Gly (s_4171)  (cytoplasm)
   Genes: DAL5 [YJR152W] or PTR2 [YKR093W]

178. N-acetyl-L-glutamate transport (r_4475)
   N-acetyl-L-glutamate (s_4172) <=> N-acetyl-L-glutamate (s_4173)  (cytoplasm)
   Note: added after the Biolog update (PR #149); N-acetyl-L-glutamate_N Source

179. Lipoamide transport via proton symport (r_4477)
   H+ (s_0796) + lipoamide (s_4174) <=> H+ (s_0794) + lipoamide (s_4175)  (cytoplasm)

180. L-methionine S-oxide transport via diffusion (extracellular) (r_4478)
   L-Methionine S-oxide (s_4176) <=> L-Methionine S-oxide (s_3837)  (cytoplasm)

181. Cysteamine transport via proton antiport (r_4480)
   H+ (s_0796) + cysteamine (s_4074) <=> H+ (s_0794) + cysteamine (s_4073)  (cytoplasm)

182. Ca(2+) transport (r_4587)
   H+ (s_0796) + Ca(2+) (s_4199) <=> H+ (s_0794) + Ca(2+) (s_3880)  (cytoplasm)
   Genes: SMF1 [YOL122C]
   Note: added for BiomassUpdate (PR #174)

183. chloride transport (r_4588)
   chloride (s_4200) <=> chloride (s_3778)  (cytoplasm)
   Genes: BOR1 [YNL275W]
   Note: added for BiomassUpdate (PR #174)

184. Cu2(+) transport (r_4589)
   H+ (s_0796) + Cu2(+) (s_4201) <=> H+ (s_0794) + Cu2(+) (s_4019)  (cytoplasm)
   Genes: SMF1 [YOL122C]
   Note: added for BiomassUpdate (PR #174)

185. Mn(2+) transport (r_4590)
   H+ (s_0796) + Mn(2+) (s_4202) <=> H+ (s_0794) + Mn(2+) (s_3801)  (cytoplasm)
   Genes: ALR1 [YOL130W]
   Note: added for BiomassUpdate (PR #174)

186. Zn(2+) transport (r_4591)
   H+ (s_0796) + Zn(2+) (s_4203) <=> H+ (s_0794) + Zn(2+) (s_3822)  (cytoplasm)
   Genes: ZRT1 [YGL255W] or ZRT2 [YLR130C]
   Note: added for BiomassUpdate (PR #174)

187. Mg(2+) transport (r_4592)
   H+ (s_0796) + Mg(2+) (s_4204) <=> H+ (s_0794) + Mg(2+) (s_4013)  (cytoplasm)
   Genes: HIP1 [YGR191W] or ALR1 [YOL130W]
   Note: added for BiomassUpdate (PR #174)

188. ethyl hexanoate transport (r_4639)
   ethyl hexanoate (s_4221) <=> ethyl hexanoate (s_4226)  (cytoplasm)
   Note: added for FA ester pathways (PR #190)

189. ethyl octanoate transport (r_4640)
   ethyl octanoate (s_4222) <=> ethyl octanoate (s_4227)  (cytoplasm)
   Note: added for FA ester pathways (PR #190)

190. ethyl butanoate transport (r_4641)
   ethyl butanoate (s_4223) <=> ethyl butanoate (s_4228)  (cytoplasm)
   Note: added for FA ester pathways (PR #190)

191. hexyl acetate transport (r_4642)
   hexyl acetate (s_4224) => hexyl acetate (s_4229)  (cytoplasm)
   Note: added for FA ester pathways (PR #190)

192. ethyl decanoate transport (r_4643)
   ethyl decanoate (s_4225) => ethyl decanoate (s_4230)  (cytoplasm)
   Note: added for FA ester pathways (PR #190)

193. propanal transport, cytosol (r_4656)
   propanal (s_4232) <=> propanal (s_4236)  (cytoplasm)
   Note: added for FA ester pathways (PR #190)

194. 1-propyl alcohol transport, cytosol (r_4657)
   propanol (s_4233) <=> propanol (s_4237)  (cytoplasm)
   Note: added for FA ester pathways (PR #190)

195. methional transport, cytosol (r_4665)
   methional (s_4238) <=> methional (s_4242)  (cytoplasm)
   Note: added for FA ester pathways (PR #190)

196. methionol transport, cytosol (r_4666)
   methionol (s_4239) <=> methionol (s_4243)  (cytoplasm)
   Note: added for FA ester pathways (PR #190)

197. (4-hydroxyphenyl)acetaldehyde transport, cytosol (r_4674)
   (4-hydroxyphenyl)acetaldehyde (s_4244) <=> (4-hydroxyphenyl)acetaldehyde (s_4248)  (cytoplasm)
   Note: added for FA ester pathways (PR #190)

198. tyrosol transport, cytosol (r_4675)
   tyrosol (s_4245) <=> tyrosol (s_4249)  (cytoplasm)
   Note: added for FA ester pathways (PR #190)

199. tyrosyl acetate transport (r_4688)
   tyrosyl acetate (s_4254) => tyrosyl acetate (s_4255)  (cytoplasm)
   Note: added for FA ester pathways (PR #190)

200. methionyl acetate transport (r_4691)
   methionyl acetate (s_4256) => methionyl acetate (s_4257)  (cytoplasm)
   Note: added for FA ester pathways (PR #190)

201. propyl acetate transport (r_4694)
   propyl acetate (s_4258) => propyl acetate (s_4259)  (cytoplasm)
   Note: added for FA ester pathways (PR #190)

202. ethyl propionate transport (r_4698)
   ethyl propionate (s_4261) => ethyl propionate (s_4262)  (cytoplasm)
   Genes: AQR1 [YNL065W] or JEN1 [YKL217W]
   Note: added for FA ester pathways (PR #190)

203. ethyl-(2S)-lactate transport (r_4726)
   ethyl (2S)-lactate (s_4271) <=> ethyl (2S)-lactate (s_4270)  (cytoplasm)
   Note: Volatile esters and polyphosphate curation (PR #337)

204. ethyl-(2R)-lactate transport (r_4728)
   ethyl (2R)-lactate (s_4273) <=> ethyl (2R)-lactate (s_4272)  (cytoplasm)
   Note: Volatile esters and polyphosphate curation (PR #337)

205. diethyl-succinate transport (r_4730)
   diethyl succinate (s_4274) <=> diethyl succinate (s_4275)  (cytoplasm)
   Note: Volatile esters and polyphosphate curation (PR #337)

206. monoethyl-succinate transport (r_4732)
   monoethyl succinate (s_4276) <=> monoethyl succinate (s_4277)  (cytoplasm)
   Note: Volatile esters and polyphosphate curation (PR #337)

207. ethyl-benzoate transport (r_4734)
   ethyl benzoate (s_4278) <=> ethyl benzoate (s_4279)  (cytoplasm)
   Note: Volatile esters and polyphosphate curation (PR #337)

208. ethyl-pyruvate transport (r_4736)
   ethyl pyruvate (s_4280) <=> ethyl pyruvate (s_4281)  (cytoplasm)
   Note: Volatile esters and polyphosphate curation (PR #337)

209. benzyl-acetate transport (r_4738)
   benzyl acetate (s_4288) <=> benzyl acetate (s_4289)  (cytoplasm)
   Note: Volatile esters and polyphosphate curation (PR #337)

210. ethyl-isobutyrate transport (r_4740)
   ethyl isobutyrate (s_4286) <=> ethyl isobutyrate (s_4287)  (cytoplasm)
   Note: Volatile esters and polyphosphate curation (PR #337)

211. ethyl-2-methylbutyrate transport (r_4742)
   ethyl 2-methylbutyrate (s_4283) <=> ethyl 2-methylbutyrate (s_4284)  (cytoplasm)
   Note: Volatile esters and polyphosphate curation (PR #337)

212. glycerol transport (r_1171)
   glycerol (s_0766) + H+ (s_0796) => glycerol (s_0765) + H+ (s_0794)  (cytoplasm)
   Genes: STL1 [YDR536W] or GUP1 [YGL084C] or GUP2 [YPL189W]

213. glycerol transport via channel (r_1172)
   glycerol (s_0765) => glycerol (s_0766)  (cytoplasm)
   Genes: AQY3 [YFL054C] or FPS1 [YLL043W]

Genes: UGA4, PUT4, FCY2, FCY21, FCY22, FUN26, ATO3, MEP1, MEP2, MEP3, TPN1, HXT15, HXT7, HXT6, HXT3, HXT13, HXT10, HXT4, HXT1, HXT5, HXT8, HXT9, HXT16, HXT2, HXT17, HXT11, PDR11, AUS1, MPH2, STL1, MPH3, GAL2, CIN10, GUP1, GUP2, AQY3, FPS1, AGP1, GAP1, TAT2, DIP5, ITR1, ITR2, FET4, FET3, GNP1, AGP3, BAP2, TAT1, BAP3, HIP1, MUP1, MUP3, TMS1, PHO89, PHO87, PHO90, PHO84, PHO91, NHX1, TRK1, TPO1, TPO4, NHA1, AGP2, DUR3, SAM3, TPO2, TPO3, SUL1, SUL2, SSU1, AQY2, AQY1, ENA5, ENA2, ENA1, DET1, YOL075C, PNS1, DAL5, PTR2, SMF1, BOR1, ALR1, ZRT1, ZRT2, AQR1, JEN1